Nucleotide salvage pathway in Escherichia coli KTE137
Subsystem of AGORA2 Escherichia coli KTE137, a genome-scale metabolic model of Escherichia coli KTE137, version 2.01. It holds 4 reactions and 6 genes.

- Adenine + 5-Phospho-alpha-D-ribose 1-diphosphate => AMP + Diphosphate in the cytosol. Adenine Phosphoribosyltransferase (EC 2.4.2.7, 2.4.2.8), encoded by WIY_RS20740 or WP_000127356.1.
- Guanine + 5-Phospho-alpha-D-ribose 1-diphosphate => GMP + Diphosphate in the cytosol. Guanine Phosphoribosyltransferase (EC 2.4.2.22, 2.4.2.7, 2.4.2.8), encoded by WIY_RS22155 or WIY_RS21610.
- Hypoxanthine + 5-Phospho-alpha-D-ribose 1-diphosphate => IMP + Diphosphate in the cytosol. Hypoxanthine Phosphoribosyltransferase (Hypoxanthine) (EC 2.4.2.8), encoded by WIY_RS22155.
- 5-Phospho-alpha-D-ribose 1-diphosphate + uracil => Diphosphate + UMP in the cytosol. uracil phosphoribosyltransferase (EC 2.4.2.9), encoded by (WP_001295473.1 or WIY_RS10685) and unknown gene.